One subsystem of iJN1463_naringenin_corrected (SBGlab/introduccion_a_FLYCOP), a genome-scale metabolic model of Pseudomonas putida KT2440: 3 reactions and 4 genes.
The model file names no subsystems; reactions are grouped by the subsystem or pathway that their identifiers have in BiGG, VMH, KEGG or MetaCyc, so a group may be only a fragment of its pathway.

- H+ + 5-Hydroxy-2-oxo-4-ureido-2,5-dihydro-1H-imidazole-5-carboxylate → Allantoin + CO2 in the cytosol. 2 oxo 4 hydroxy 4 carboxy 5 ureidoimidazoline decarboxylase  alltn R producing, encoded by PP_s0001.
- Allantoin (alltn_R[c]) ⇌ Allantoin (alltn[c]) in the cytosol. Allantoin racemase, encoded by PP_4310.
- 3-Ureidoisobutyrate + 2 H+ + H2O → L-3-Amino-isobutanoate + CO2 + Ammonium in the cytosol. Beta ureidopropionase, encoded by PP_0614 or PP_4034.

Subsystem: Alternate Carbon and Nitrogen source, Nucleotide Metabolism